Path2Models BMID000000142213: Ascorbate and aldarate metabolism
Organism: Natrinema pellirubrum (strain DSM 15624 / JCM 10476 / NCIMB 786)
4 reactions and 3 genes.
The model assigns no subsystems; reactions are grouped by the KEGG pathway of their KEGG reaction, so a group may be only a fragment of its pathway. Arrows are two-way because the pipeline did not curate directions.

reaction | equation | compartment | EC | gene rule | PMID
UDP-glucose:NAD+ 6-oxidoreductase | H2O + UDP-D-glucose(2-) + 2 NAD(+) ⇌ 3 H(+) + 2 NADH(2-) + UDP-alpha-D-glucuronate(3-) | intracellular | 1.1.1.22 | aglM [Natpe_0994] or aglM [Natpe_3919] | -
R07677 | H2O + L-ascorbate-6-phosphate ⇌ H(+) + 3-dehydro-L-gulonate 6-phosphate | intracellular | 3.1.1.- | NATPE_RS10940 [Natpe_2328] | -
R03277 | pyruvate + 2-hydroxy-3-oxopropanoate ⇌ 2-dehydro-3-deoxy-D-glucarate(2-) | intracellular | 4.1.2.20 | NATPE_RS11280 [Natpe_2398] | -
5-Dehydro-4-deoxy-D-glucarate tartronate-semialdehyde-lyase | pyruvate + 2-hydroxy-3-oxopropanoate ⇌ 5-dehydro-4-deoxy-D-glucarate(2-) | intracellular | 4.1.2.20 | NATPE_RS11280 [Natpe_2398] | -